metacyc_16_0_correct_with_REVERSE (sthiele/pyasp): cholesterol biosynthesis I
Organism: an organism or community that the file does not name
5 reactions.
The model file names no subsystems; reactions are grouped by the subsystem or pathway that their identifiers have in BiGG, VMH, KEGG or MetaCyc, so a group may be only a fragment of its pathway.

reaction | equation | compartment | EC | gene rule | PMID
RXN66-303 | H+: H + lanosterol: C30H50O + NADPH: C21H26N7O17P3 + oxygen: O2 -> 4,4-dimethyl-14alpha-hydroxymethyl-5alpha-cholesta-8,24-dien-3beta-ol: C30H50O2 + NADP+: C21H25N7O17P3 + H2O: H2O | CCO-CYTOSOL | - | - | -
RXN66-304 | H+: H + 4,4-dimethyl-14alpha-hydroxymethyl-5alpha-cholesta-8,24-dien-3beta-ol: C30H50O2 + NADPH: C21H26N7O17P3 + oxygen: O2 -> 4,4-dimethyl-14alpha-formyl-5alpha-cholesta-8,24-dien-3beta-ol: C30H48O2 + NADP+: C21H25N7O17P3 + 2 H2O: H2O | CCO-CYTOSOL | - | - | -
RXN66-305 | 4,4-dimethyl-14alpha-formyl-5alpha-cholesta-8,24-dien-3beta-ol: C30H48O2 + NADPH: C21H26N7O17P3 + oxygen: O2 -> 4,4-dimethyl-5-alpha-cholesta-8,14,24-trien-3-beta-ol: C29H46O + NADP+: C21H25N7O17P3 + H2O: H2O + formate: CHO2 | CCO-CYTOSOL | - | - | -
RXN66-320: delta8,24-Cholestadien-3beta-ol delta7-delta8-isomerase | zymosterol: C27H44O -> 5alpha-cholesta-7,24-dien-3beta-ol: C27H44O | CCO-CYTOSOL | - | - | -
RXN66-321: lanosterol D24-reductase | H+: H + 5alpha-cholesta-7,24-dien-3beta-ol: C27H44O + NADPH: C21H26N7O17P3 -> lathosterol: C27H46O + NADP+: C21H25N7O17P3 | CCO-CYTOSOL | - | - | -